One subsystem of Lactobacillus rhamnosus strain ASCC 290 (Tjmoutinho/Lactobacillus), a genome-scale metabolic model of Lacticaseibacillus rhamnosus: 7 reactions and 5 genes.
The model file names no subsystems; reactions are grouped by the subsystem or pathway that their identifiers have in BiGG, VMH, KEGG or MetaCyc, so a group may be only a fragment of its pathway.

1. UDP-N-acetylmuramoyl-L-alanyl-D-glutamate:L-lysine gamma-ligase (ADP-forming), EC 6.3.2.7
   ATP + L-Lysine + UDP-N-acetylmuramoyl-L-alanyl-D-glutamate <=> ADP + Phosphate + H+ + UDP-N-acetylmuramoyl-L-alanyl-D-glutamyl-L-lysine  (cytosol)
   Genes: 47715_._129_._peg_._514

2. Undecaprenyl-diphosphate phosphohydrolase, EC 3.6.1.27
   H2O + Bactoprenyl diphosphate => Phosphate + 2 H+ + Undecaprenylphosphate  (cytosol)
   Genes: 47715_._129_._peg_._652

3. UDPMurAc(oyl-L-Ala-D-gamma-Glu-L-Lys-D-Ala-D-Ala):undecaprenyl-phosphate phospho-N-acetylmuramoyl-pentapeptide-transferase, EC 2.7.8.13
   Undecaprenylphosphate + UDPMurAc(oyl-L-Ala-D-gamma-Glu-L-Lys-D-Ala-D-Ala) <=> UMP + MurAc(oyl-L-Ala-D-gamma-Glu-L-Lys-D-Ala-D-Ala)-diphospho- undecaprenol  (cytosol)
   Genes: 47715_._129_._peg_._1046

4. UDP-N-acetylmuramoyl-L-alanyl-gamma-D-glutamyl-meso-2,6-diaminopimeloyl-D-alanyl-D-alanine:undecaprenyl-phosphate phospho-N-acetylmuramoyl-pentapeptide-transferase, EC 2.7.8.13
   Undecaprenylphosphate + UDP-N-acetylmuramoyl-L-alanyl-D-glutamyl-6-carboxy-L-lysyl-D-alanyl- D-alanine <=> UMP + Undecaprenyl-diphospho-N-acetylmuramoyl-L-alanyl-D-glutamyl-meso-2-6-diaminopimeloyl-D-alanyl-D-alanine  (cytosol)
   Genes: 47715_._129_._peg_._1046

5. UDP-N-acetyl-D-glucosamine:undecaprenyl-diphospho-N-acetylmuramoyl-L-alanyl-gamma-D-glutamyl-meso-2,6-diaminopimeloyl-D-alanyl-D-alanine 4-beta-N-acetylglucosaminlytransferase, EC 2.4.1.227
   UDP-N-acetylglucosamine + Undecaprenyl-diphospho-N-acetylmuramoyl-L-alanyl-D-glutamyl-meso-2-6-diaminopimeloyl-D-alanyl-D-alanine <=> UDP + Undecaprenyl-diphospho-N-acetylmuramoyl--N-acetylglucosamine-L-ala-D-glu-meso-2-6-diaminopimeloyl-D-ala-D-ala  (cytosol)
   Genes: 47715_._129_._peg_._1048

6. UDP-N-acetyl-D-glucosamine:N-acetyl-alpha-D-muramyl(oyl-L-Ala-gamma-D-Glu-L-Lys-D-Ala-D-Ala)-diphosphoundecaprenol 4-beta-N-acetylglucosaminlytransferase, EC 2.4.1.227
   UDP-N-acetylglucosamine + MurAc(oyl-L-Ala-D-gamma-Glu-L-Lys-D-Ala-D-Ala)-diphospho- undecaprenol <=> UDP + Undecaprenyl-diphospho-N-acetylmuramoyl-(N-acetylglucosamine)-L-alanyl-gamma-D-glutamyl-L-lysyl-D-alanyl-D-alanine  (cytosol)
   Genes: 47715_._129_._peg_._1048

7. Undecaprenyl-diphospho-N-acetylmuramoyl-(N-acetylglucosamine)-L-alanyl-gamma-D-glutamyl-L-lysyl-D-alanyl-D-alanine:ammonia ligase (ADP-forming), EC 6.3.5.-
   ATP + NH3 + Undecaprenyl-diphospho-N-acetylmuramoyl-(N-acetylglucosamine)-L-alanyl-gamma-D-glutamyl-L-lysyl-D-alanyl-D-alanine => ADP + Phosphate + H+ + Undecaprenyl-diphospho-N-acetylmuramoyl-(N-acetylglucosamine)-L-alanyl-D-isoglutaminyl-L-lysyl-D-alanyl-D-alanine  (cytosol)
   Genes: 47715_._129_._peg_._1434

Genes: 47715_._129_._peg_._1048, 47715_._129_._peg_._1046, 47715_._129_._peg_._514, 47715_._129_._peg_._1434, 47715_._129_._peg_._652

Subsystem: Peptidoglycan biosynthesis